Organism: Eubacterium eligens ATCC 27750
Category: Metabolite Pathway / Metabolic
Propagated by homology from SMP0653518

Description
The metabolism of 1-Acyl-sn-glycero-3-phosphoethanolamine compounds represents a tightly coordinated sequence of biosynthetic and degradative processes that connect lipid metabolism with central carbon pathways such as glycolysis. The pathway typically begins with the formation of glycerol 3-phosphate, generated through the NADPH-dependent reduction of dihydroxyacetone phosphate (DHAP) by glycerol-3-phosphate dehydrogenase, linking the lipid pathway to glycolytic intermediates. This glycerol 3-phosphate then serves as a foundational scaffold for phospholipid biosynthesis. In the first acylation step, glycerol-3-phosphate acyltransferase transfers an acyl group from a corresponding acyl-CoA (such as lauroyl-, myristoyl-, or palmitoyl-CoA) to the sn-1 position, producing a lysophosphatidic acid (LysoPA) species. A second acyl chain, typically unsaturated, is added at the sn-2 position by 1-acylglycerol-3-phosphate O-acyltransferase, forming a fully acylated phosphatidic acid (PA). This PA is then activated by CDP-diglyceride synthetase using cytidine triphosphate (CTP) to yield CDP-diacylglycerol (CDP-DG), a key intermediate in the biosynthesis of phospholipids. Through the action of phosphatidylserine synthase, L-serine is incorporated to form phosphatidylserine (PS), which is subsequently decarboxylated by phosphatidylserine decarboxylase to produce phosphatidylethanolamine (PE). This PE can then undergo N-acylation of its ethanolamine headgroup, catalyzed by phospholipase A1, which transfers an additional acyl group (often saturated) from an acyl-CoA to form 1-Acyl-sn-glycero-3-phosphoethanolamine (N-acyl-PE). At this point, the N-acyl-PE molecule may function as a membrane-associated signaling or structural lipid. However, it can also be routed back into central metabolism. Glycerophosphoryl diester phosphodiesterase hydrolyzes the compound to yield 1-acyl-sn-glycerol 3-phosphate, ethanolamine, and a proton. The liberated ethanolamine is further catabolized by ethanolamine ammonia-lyase, which converts it into acetaldehyde and ammonia. Acetaldehyde is then oxidized by acetaldehyde dehydrogenase in the presence of NAD⁺ and Coenzyme A to form acetyl-CoA, a core metabolic intermediate that feeds directly into the TCA cycle or glycolysis via the acetyl-CoA.

Pathway: 2-Acyl-sn-glycero-3-phosphoethanolamine (N-C16:0) metabolism (SMP0679531)